One subsystem of Acidaminococcus sp. D21 (cgj-tang/MAMBO_MCMC_run), a genome-scale metabolic model of Acidaminococcus intestini: 3 reactions and 3 genes.
The model file names no subsystems; reactions are grouped by the subsystem or pathway that their identifiers have in BiGG, VMH, KEGG or MetaCyc, so a group may be only a fragment of its pathway.

1. 3-deoxy-D-manno-octulosonic-acid 8-phosphate synthease, reversible, EC 2.5.1.55
   D-Arabinose 5-phosphate + H2O + Phosphoenolpyruvate <=> 3-Deoxy-D-manno-octulosonate 8-phosphate + phosphate  (cytosol)
   Genes: 0000000.0.peg.1188 [g281]

2. sedoheptulose 7-phosphate isomerase (reversible), EC 5.3.1.-
   Sedoheptulose 7-phosphate <=> D-Glycero-D-manno-heptose 7-phosphate  (cytosol)
   Genes: 0000000.0.peg.328 [g413]

3. dTDP-4-dehydrorhamnose reductase, reversible, EC 1.1.1.133
   dTDP-4-dehydro-6-deoxy-L-mannose(2-) + H+ + NADPH <=> dTDP-L-rhamnose + NADP+  (cytosol)
   Genes: 0000000.0.peg.1519 [g421]

Genes: 0000000.0.peg.1188, 0000000.0.peg.328, 0000000.0.peg.1519

Subsystem: Lipopolysaccharide biosynthesis